Glutathione metabolism in Homo sapiens
Subsystem of Th1_SpecificModel_matlab (HelikarLab/COMO), a genome-scale metabolic model of Homo sapiens. It holds 6 reactions and 7 genes.

reaction | equation | compartment | EC | gene rule | PMID
Alanyl aminopeptidase (cys-gly) | L-Cysteinylglycine + H2O → L-Cysteine + Glycine | cytoplasm | 3.4.11.1 | ANPEP | -
Alanyl aminopeptidase (cys-gly) (e) | L-Cysteinylglycine + H2O → L-Cysteine + Glycine | extracellular | 3.4.11.2 | ANPEP | -
GTHP | 2 Reduced Glutathione + Hydrogen Peroxide → Glutathione Disulfide (Oxidized Glutathione) + 2 H2O | cytoplasm | 1.11.1.9 | PRDX2 or PRDX1 or GPX2 or GPX1 or GPX4 | -
r0021 | 2 Reduced Glutathione + NAD+ ⇌ Glutathione Disulfide (Oxidized Glutathione) + H+ + NADH | cytoplasm | 1.8.1.7 | GSR | -
Glutathione transport into mitochondria | ATP [cytoplasm] + Reduced Glutathione [cytoplasm] + H2O [cytoplasm] → ADP [cytoplasm] + Reduced Glutathione [mitochondrion] + H+ [cytoplasm] + Orthophosphate [cytoplasm] | several | - | - | -
r0022 | 2 Reduced Glutathione + NAD+ ⇌ Glutathione Disulfide (Oxidized Glutathione) + H+ + NADH | mitochondrion | 1.8.1.7 | GSR | -